trehalose degradation I (low osmolarity) in an organism or community that the file does not name
Subsystem of GCA_042849935.1 (dienerlab/2026_strain_course), a genome-scale metabolic model of an organism or community that the file does not name. It holds 39 reactions and 2 genes.

1. ATP:D-fructose 6-phosphotransferase, EC 2.7.1.4
   ATP + D-Fructose → H+ + ADP + D-fructose-6-phosphate  (cytosol)
   Genes: BAABZL010000001_1_518

2. alpha,alpha-Trehalose-6-phosphate phosphoglucohydrolase, EC 3.2.1.93
   H2O + Trehalose 6-phosphate → D-Glucose + D-glucose-6-phosphate  (cytosol)
   Genes: BAABZL010000001_1_4409

3. ATP:D-glucose 6-phosphotransferase, EC 2.7.1.1, 2.7.1.2
   D-Glucose + ATP → H+ + ADP + D-glucose-6-phosphate  (cytosol)
   Genes: BAABZL010000001_1_518

4. ITP:D-glucose 6-phosphotransferase, EC 2.7.1.1, 2.7.1.2
   D-Glucose + ITP → H+ + D-glucose-6-phosphate + IDP  (cytosol)
   Genes: BAABZL010000001_1_518

5. dATP:D-glucose 6-phosphotransferase, EC 2.7.1.1, 2.7.1.2
   D-Glucose + dATP → H+ + D-glucose-6-phosphate + dADP  (cytosol)
   Genes: BAABZL010000001_1_518

6. ITP:D-fructose 6-phosphotransferase, EC 2.7.1.1, 2.7.1.2
   ITP + D-Fructose → H+ + IDP + D-fructose-6-phosphate  (cytosol)
   Genes: BAABZL010000001_1_518

7. dATP:D-fructose 6-phosphotransferase, EC 2.7.1.1, 2.7.1.2
   D-Fructose + dATP → H+ + D-fructose-6-phosphate + dADP  (cytosol)
   Genes: BAABZL010000001_1_518

8. ATP:D-mannose 6-phosphotransferase, EC 2.7.1.1, 2.7.1.2
   ATP + D-Mannose → H+ + ADP + D-mannose-6-phosphate  (cytosol)
   Genes: BAABZL010000001_1_518

9. ITP:D-mannose 6-phosphotransferase, EC 2.7.1.1, 2.7.1.2
   ITP + D-Mannose → H+ + IDP + D-mannose-6-phosphate  (cytosol)
   Genes: BAABZL010000001_1_518

10. dATP:D-mannose 6-phosphotransferase, EC 2.7.1.1, 2.7.1.2
   dATP + D-Mannose → H+ + D-mannose-6-phosphate + dADP  (cytosol)
   Genes: BAABZL010000001_1_518

11. ATP:D-glucosamine 6-phosphotransferase, EC 2.7.1.1, 2.7.1.2
   ATP + GLUM → H+ + ADP + D-Glucosamine phosphate  (cytosol)
   Genes: BAABZL010000001_1_518

12. ITP:D-glucosamine 6-phosphotransferase, EC 2.7.1.1, 2.7.1.2
   ITP + GLUM → H+ + IDP + D-Glucosamine phosphate  (cytosol)
   Genes: BAABZL010000001_1_518

13. dATP:D-glucosamine 6-phosphotransferase, EC 2.7.1.1, 2.7.1.2
   dATP + GLUM → H+ + D-Glucosamine phosphate + dADP  (cytosol)
   Genes: BAABZL010000001_1_518

14. ATP:D-hexose 6-phosphotransferase, EC 2.7.1.1, 2.7.1.2
   ATP + D-Hexose → ADP + D-Hexose 6-phosphate  (cytosol)
   Genes: BAABZL010000001_1_518

15. ITP:D-hexose 6-phosphotransferase, EC 2.7.1.1, 2.7.1.2
   ITP + D-Hexose → IDP + D-Hexose 6-phosphate  (cytosol)
   Genes: BAABZL010000001_1_518

16. dATP:D-hexose 6-phosphotransferase, EC 2.7.1.1, 2.7.1.2
   dATP + D-Hexose → dADP + D-Hexose 6-phosphate  (cytosol)
   Genes: BAABZL010000001_1_518

17. ATP:D-hexose 6-phosphotransferase, EC 2.7.1.1, 2.7.1.2
   ATP + Sorbitol → H+ + ADP + Sorbitol 6-phosphate  (cytosol)
   Genes: BAABZL010000001_1_518

18. ITP:D-hexose 6-phosphotransferase, EC 2.7.1.1, 2.7.1.2
   ITP + Sorbitol → H+ + IDP + Sorbitol 6-phosphate  (cytosol)
   Genes: BAABZL010000001_1_518

19. dATP:D-hexose 6-phosphotransferase, EC 2.7.1.1, 2.7.1.2
   dATP + Sorbitol → H+ + dADP + Sorbitol 6-phosphate  (cytosol)
   Genes: BAABZL010000001_1_518

20. ITP:D-glucose 6-phosphotransferase, EC 2.7.1.1, 2.7.1.2
   ITP + ALPHA-D-GLUCOSE → H+ + IDP + 6-O-phosphonato-alpha-D-glucopyranose  (cytosol)
   Genes: BAABZL010000001_1_518

21. R06113, EC 3.2.1.93
   H2O + Trehalose 6-phosphate → beta-D-Glucose + beta-D-Glucose 6-phosphate  (cytosol)
   Genes: BAABZL010000001_1_4409

22. ATP:beta-D-glucose 6-phosphotransferase, EC 2.7.1.1, 2.7.1.2
   beta-D-Glucose + ATP → H+ + ADP + beta-D-Glucose 6-phosphate  (cytosol)
   Genes: BAABZL010000001_1_518

23. ITP:D-glucose 6-phosphotransferase, EC 2.7.1.1, 2.7.1.2
   beta-D-Glucose + ITP → H+ + IDP + beta-D-Glucose 6-phosphate  (cytosol)
   Genes: BAABZL010000001_1_518

24. dATP:D-glucose 6-phosphotransferase, EC 2.7.1.1, 2.7.1.2
   beta-D-Glucose + dATP → H+ + dADP + beta-D-Glucose 6-phosphate  (cytosol)
   Genes: BAABZL010000001_1_518

25. ATP:D-fructose 6-phosphotransferase, EC 2.7.1.4
   ATP + D-Fructose → H+ + ADP + 6-O-phosphonato-beta-D-fructofuranose  (cytosol)
   Genes: BAABZL010000001_1_518

26. ITP:D-fructose 6-phosphotransferase, EC 2.7.1.1, 2.7.1.2
   ITP + D-Fructose → H+ + IDP + 6-O-phosphonato-beta-D-fructofuranose  (cytosol)
   Genes: BAABZL010000001_1_518

27. dATP:D-glucose 6-phosphotransferase, EC 2.7.1.1, 2.7.1.2
   dATP + ALPHA-D-GLUCOSE → H+ + dADP + 6-O-phosphonato-alpha-D-glucopyranose  (cytosol)
   Genes: BAABZL010000001_1_518

28. dATP:D-fructose 6-phosphotransferase, EC 2.7.1.1, 2.7.1.2
   D-Fructose + dATP → H+ + dADP + 6-O-phosphonato-beta-D-fructofuranose  (cytosol)
   Genes: BAABZL010000001_1_518

29. ATP:D-mannose 6-phosphotransferase, EC 2.7.1.1, 2.7.1.2
   ATP + ALPHA-D-MANNOSE → H+ + ADP + D-mannose-6-phosphate  (cytosol)
   Genes: BAABZL010000001_1_518

30. ATP:D-mannose 6-phosphotransferase, EC 2.7.1.1, 2.7.1.2
   ATP + beta-D-Mannose → H+ + ADP + D-mannose-6-phosphate  (cytosol)
   Genes: BAABZL010000001_1_518

31. ITP:D-mannose 6-phosphotransferase, EC 2.7.1.1, 2.7.1.2
   ITP + ALPHA-D-MANNOSE → H+ + IDP + D-mannose-6-phosphate  (cytosol)
   Genes: BAABZL010000001_1_518

32. ITP:D-mannose 6-phosphotransferase, EC 2.7.1.1, 2.7.1.2
   ITP + beta-D-Mannose → H+ + IDP + D-mannose-6-phosphate  (cytosol)
   Genes: BAABZL010000001_1_518

33. dATP:D-mannose 6-phosphotransferase, EC 2.7.1.1, 2.7.1.2
   dATP + ALPHA-D-MANNOSE → H+ + D-mannose-6-phosphate + dADP  (cytosol)
   Genes: BAABZL010000001_1_518

34. dATP:D-mannose 6-phosphotransferase, EC 2.7.1.1, 2.7.1.2
   dATP + beta-D-Mannose → H+ + D-mannose-6-phosphate + dADP  (cytosol)
   Genes: BAABZL010000001_1_518

35. ATP:alpha-D-glucose 6-phosphotransferase, EC 2.7.1.1, 2.7.1.2
   ATP + ALPHA-D-GLUCOSE → H+ + ADP + 6-O-phosphonato-alpha-D-glucopyranose  (cytosol)
   Genes: BAABZL010000001_1_518

36. ATP:D-glucosamine 6-phosphotransferase, EC 2.7.1.1, 2.7.1.2
   ATP + beta-D-Glucosamine → H+ + ADP + D-Glucosamine phosphate  (cytosol)
   Genes: BAABZL010000001_1_518

37. ITP:D-glucosamine 6-phosphotransferase, EC 2.7.1.1, 2.7.1.2
   ITP + beta-D-Glucosamine → H+ + IDP + D-Glucosamine phosphate  (cytosol)
   Genes: BAABZL010000001_1_518

38. dATP:D-glucosamine 6-phosphotransferase, EC 2.7.1.1, 2.7.1.2
   dATP + beta-D-Glucosamine → H+ + D-Glucosamine phosphate + dADP  (cytosol)
   Genes: BAABZL010000001_1_518

39. ATP:D-fructose 6-phosphotransferase, EC 2.7.1.4
   ATP + FRUCTOSE → H+ + ADP + 6-O-phosphonato-beta-D-fructofuranose  (cytosol)
   Genes: BAABZL010000001_1_518

Genes: BAABZL010000001_1_518, BAABZL010000001_1_4409